Arginine biosynthesis - Alteromonas macleodii Black Sea 11
KEGG pathway amk00220
Organism: Alteromonas macleodii Black Sea 11 (Prokaryotes > Bacteria > other Gammaproteobacteria > Alteromonas)
The steps and any description are KEGG's general ones. This genome's genes are matched to them by orthology.
Class: Metabolism > Amino acid metabolism

Arginine biosynthesis, ornithine => arginine (module M00844, complete in this genome):
(1) Carbamoyl phosphate + L-Ornithine => L-Citrulline. Carbamoyl phosphate + L-Ornithine <=> Orthophosphate + L-Citrulline (R01398, EC 2.1.3.3). Catalysed by ornithine carbamoyltransferase: AMBLS11_02100.
(2) L-Citrulline + L-Aspartate => N-(L-Arginino)succinate. ATP + L-Citrulline + L-Aspartate <=> AMP + Diphosphate + N-(L-Arginino)succinate (R01954, EC 6.3.4.5). Catalysed by argininosuccinate synthase: AMBLS11_02095.
(3) N-(L-Arginino)succinate => L-Arginine + Fumarate. N-(L-Arginino)succinate <=> Fumarate + L-Arginine (R01086, EC 4.3.2.1). Catalysed by argininosuccinate lyase: AMBLS11_02090.

Arginine biosynthesis, glutamate => acetylcitrulline => arginine (module M00845, partly present):
(1) L-Glutamate => N-Acetyl-L-glutamate. Acetyl-CoA + L-Glutamate <=> CoA + N-Acetyl-L-glutamate (R00259, EC 2.3.1.1). Catalysed by amino-acid N-acetyltransferase: AMBLS11_02085.
(2) N-Acetyl-L-glutamate => N-Acetyl-L-glutamate 5-phosphate. ATP + N-Acetyl-L-glutamate <=> ADP + N-Acetyl-L-glutamate 5-phosphate (R02649, EC 2.7.2.8). Catalysed by acetylglutamate kinase: AMBLS11_02105.
(3) N-Acetyl-L-glutamate 5-phosphate => N-Acetyl-L-glutamate 5-semialdehyde. N-Acetyl-L-glutamate 5-semialdehyde + Orthophosphate + NADP+ <=> N-Acetyl-L-glutamate 5-phosphate + NADPH + H+ (R03443, EC 1.2.1.38). Catalysed by N-acetyl-gamma-glutamyl-phosphate reductase: argC (AMBLS11_02110).
(4) N-Acetyl-L-glutamate 5-semialdehyde => N-Acetylornithine. N-Acetylornithine + 2-Oxoglutarate <=> N-Acetyl-L-glutamate 5-semialdehyde + L-Glutamate (R02283, EC 2.6.1.11). Catalysed by acetylornithine/N-succinyldiaminopimelate aminotransferase: argD (AMBLS11_01955).
(5) N-Acetylornithine + Carbamoyl phosphate => N-Acetyl-L-citrulline. Reaction R07245. No gene is listed for this step.
(6) N-Acetyl-L-citrulline => L-Citrulline. Reaction R09107. No gene is listed for this step.
(7) L-Citrulline + L-Aspartate => N-(L-Arginino)succinate. Reaction R01954 (AMBLS11_02095), as in step 2 of module M00844.
(8) N-(L-Arginino)succinate => L-Arginine + Fumarate. Reaction R01086 (AMBLS11_02090), as in step 3 of module M00844.

Ornithine-ammonia cycle (module M00978, partly present):
(1) Ammonia => L-Glutamine. ATP + L-Glutamate + Ammonia <=> ADP + Orthophosphate + L-Glutamine (R00253, EC 6.3.1.2). Catalysed by glutamine synthetase: glnA (AMBLS11_14840).
(2) L-Glutamine => Carbamoyl phosphate. 2 ATP + L-Glutamine + HCO3- + H2O <=> 2 ADP + Orthophosphate + L-Glutamate + Carbamoyl phosphate (R00575, EC 6.3.5.5). Catalysed by carbamoyl-phosphate synthase large subunit: AMBLS11_04900, carB (AMBLS11_06710); carbamoyl-phosphate synthase small subunit: AMBLS11_06705.
(3) Carbamoyl phosphate => L-Citrulline. Reaction R01398 (AMBLS11_02100), as in step 1 of module M00844.
(4) L-Citrulline => N-(L-Arginino)succinate. Reaction R01954 (AMBLS11_02095), as in step 2 of module M00844.
(5) N-(L-Arginino)succinate => L-Arginine. Reaction R01086 (AMBLS11_02090), as in step 3 of module M00844.
(6) L-Arginine => CO2 + Ammonia. Reaction R13308. No gene is listed for this step.

Further reactions:
* L-Glutamate <=> Ammonia. L-Glutamate + NAD+ + H2O <=> 2-Oxoglutarate + Ammonia + NADH + H+ (R00243, EC 1.4.1.2). Catalysed by glutamate dehydrogenase: AMBLS11_09380.
* L-Glutamate <=> Ammonia. L-Glutamate + NADP+ + H2O <=> 2-Oxoglutarate + Ammonia + NADPH + H+ (R00248, EC 1.4.1.4). Catalysed by glutamate dehydrogenase (NADP+): AMBLS11_08575.
* L-Glutamine => Ammonia. L-Glutamine + H2O <=> L-Glutamate + Ammonia (R00256, EC 3.5.1.2, 6.3.5.5). Catalysed by glutaminase: AMBLS11_13040; carbamoyl-phosphate synthase large subunit: AMBLS11_04900, carB; carbamoyl-phosphate synthase small subunit: AMBLS11_06705.
* 2-Oxoglutarate => L-Glutamate. L-Alanine + 2-Oxoglutarate <=> Pyruvate + L-Glutamate (R00258, EC 2.6.1.2). Catalysed by alanine-synthesizing transaminase: AMBLS11_10550.
* 2-Oxoglutarate => L-Glutamate. L-Aspartate + 2-Oxoglutarate <=> Oxaloacetate + L-Glutamate (R00355, EC 2.6.1.1). Catalysed by aspartate aminotransferase: AMBLS11_10380.

Modules complete in this genome:
* Arginine biosynthesis, ornithine => arginine (M00844)
